One subsystem of BR_RA (itsamit/BovineGut), a genome-scale metabolic model of an organism or community that the file does not name: 22 reactions and 11 genes.
The model file names no subsystems; reactions are grouped by the subsystem or pathway that their identifiers have in BiGG, VMH, KEGG or MetaCyc, so a group may be only a fragment of its pathway.

1. L-Valine:pyruvate aminotransferase, EC 2.6.1.66
   L-Valine + Pyruvate ⇌ L-Alanine + 3-Methyl-2-oxobutanoate  (c0br)
   Genes: fig|6666666.1104739.peg.1222

2. acetyl CoA 3 methyl 2 oxobutanoate C acetyltransferase thioester hydrolysing carboxymethyl forming, EC 2.3.3.13, 4.1.3.12
   H2O + Acetyl-CoA + 3-Methyl-2-oxobutanoate → 2-Isopropylmalate + CoA + H+  (c0br)
   Genes: fig|6666666.1104739.peg.1033

3. 2-Isopropylmalate hydro-lyase, EC 4.2.1.33
   2-Isopropylmalate ⇌ H2O + 2-Isopropylmaleate  (c0br)
   Genes: fig|6666666.1104739.peg.1926 or fig|6666666.1104739.peg.1925 or ((fig|6666666.1104739.peg.1925) and (fig|6666666.1104739.peg.1926))

4. 3-Isopropylmalate hydro-lyase, EC 4.2.1.33
   3-Isopropylmalate ⇌ 2-Isopropylmaleate + H2O  (c0br)
   Genes: fig|6666666.1104739.peg.1926 or fig|6666666.1104739.peg.1925 or ((fig|6666666.1104739.peg.1925) and (fig|6666666.1104739.peg.1926))

5. 3-Isopropylmalate:NAD+ oxidoreductase, EC 1.1.1.85
   NAD + 3-Isopropylmalate ⇌ 2-isopropyl-3-oxosuccinate + NADH + H+  (c0br)
   Genes: fig|6666666.1104739.peg.1848 or fig|6666666.1104739.peg.1848

6. 2-Oxo-4-methyl-3-carboxypentanoate decarboxylation
   H+ + 2-isopropyl-3-oxosuccinate → 4MOP + CO2  (c0br)
   Genes: fig|6666666.1104739.peg.1848

7. 2 3 Dihydroxy 3 methylpentanoate hydro lyase, EC 4.2.1.9
   2,3-Dihydroxy-3-methylvalerate → H2O + 3MOP  (c0br)
   Genes: fig|6666666.1104739.peg.798

8. 2R 3S 3 methylmalate NAD plus oxidoreductase, EC 1.1.1.85
   NADH + CO2 + 2-Oxobutyrate ⇌ D-erythro-3-Methylmalate + NAD  (c0br)
   Genes: fig|6666666.1104739.peg.1848

9. pyruvate:pyruvate acetaldehydetransferase (decarboxylating), EC 2.2.1.6, 4.1.3.18
   2 Pyruvate + H+ → (2S)-2-hydroxy-2-methyl-3-oxobutanoate + CO2  (c0br)

10. (R)-2,3-Dihydroxy-3-methylbutanoate hydro-lyase, EC 4.2.1.9
   (2R)-2,3-dihydroxy-3-methylbutanoate → H2O + 3-Methyl-2-oxobutanoate  (c0br)

11. 3-Isopropylmalate hydro-lyase, EC 4.2.1.33
   3-Isopropylmalate ⇌ 2-Isopropylmaleate + H2O  (c0ra)
   Genes: fig|6666666.1104744.peg.4008 or fig|6666666.1104744.peg.4010 or ((fig|6666666.1104744.peg.4008) and (fig|6666666.1104744.peg.4010))

12. 2-Isopropylmalate hydro-lyase, EC 4.2.1.33
   2-Isopropylmalate ⇌ H2O + 2-Isopropylmaleate  (c0ra)
   Genes: fig|6666666.1104744.peg.4008 or fig|6666666.1104744.peg.4010 or ((fig|6666666.1104744.peg.4008) and (fig|6666666.1104744.peg.4010))

13. 3-Isopropylmalate:NAD+ oxidoreductase, EC 1.1.1.85
   NAD + 3-Isopropylmalate ⇌ 2-isopropyl-3-oxosuccinate + NADH + H+  (c0ra)
   Genes: fig|6666666.1104744.peg.1136 or fig|6666666.1104744.peg.1136

14. 2-Oxo-4-methyl-3-carboxypentanoate decarboxylation
   H+ + 2-isopropyl-3-oxosuccinate → 4MOP + CO2  (c0ra)
   Genes: fig|6666666.1104744.peg.1136

15. 2 3 Dihydroxy 3 methylpentanoate hydro lyase, EC 4.2.1.9
   2,3-Dihydroxy-3-methylvalerate → H2O + 3MOP  (c0ra)
   Genes: fig|6666666.1104744.peg.3111

16. 2R 3S 3 methylmalate NAD plus oxidoreductase, EC 1.1.1.85
   NADH + CO2 + 2-Oxobutyrate ⇌ D-erythro-3-Methylmalate + NAD  (c0ra)
   Genes: fig|6666666.1104744.peg.1136

17. pyruvate:pyruvate acetaldehydetransferase (decarboxylating), EC 2.2.1.6, 4.1.3.18
   2 Pyruvate + H+ → (2S)-2-hydroxy-2-methyl-3-oxobutanoate + CO2  (c0ra)

18. (R)-2,3-Dihydroxy-3-methylbutanoate hydro-lyase, EC 4.2.1.9
   (2R)-2,3-dihydroxy-3-methylbutanoate → H2O + 3-Methyl-2-oxobutanoate  (c0ra)

19. acetyl CoA 3 methyl 2 oxobutanoate C acetyltransferase thioester hydrolysing carboxymethyl forming, EC 2.3.3.13, 4.1.3.12
   H2O + Acetyl-CoA + 3-Methyl-2-oxobutanoate → 2-Isopropylmalate + CoA + H+  (c0ra)
   Genes: fig|6666666.1104744.peg.2266

20. L-Valine:pyruvate aminotransferase, EC 2.6.1.66
   Pyruvate + L-Valine ⇌ L-Alanine + 3-Methyl-2-oxobutanoate  (c0ra)

21. (S)-2-Aceto-2-hydroxybutanoate:NADP+ oxidoreductase (isomerizing), EC 1.1.1.86, 5.4.99.3
   2-Aceto-2-hydroxybutanoate ⇌ (R)-3-Hydroxy-3-methyl-2-oxopentanoate  (c0ra)

22. (R)-2,3-Dihydroxy-3-methylpentanoate:NADP+ oxidoreductase (isomerizing), EC 1.1.1.86
   NADP + 2,3-Dihydroxy-3-methylvalerate ⇌ NADPH + H+ + (R)-3-Hydroxy-3-methyl-2-oxopentanoate  (c0ra)

Genes: fig|6666666.1104739.peg.1033, fig|6666666.1104739.peg.1222, fig|6666666.1104739.peg.1926, fig|6666666.1104739.peg.1925, fig|6666666.1104739.peg.1848, fig|6666666.1104739.peg.798, fig|6666666.1104744.peg.2266, fig|6666666.1104744.peg.4008, fig|6666666.1104744.peg.4010, fig|6666666.1104744.peg.1136, fig|6666666.1104744.peg.3111

Subsystem: Valine, leucine and isoleucine biosynthesis